A KEGG organism pathway
Organism: Brucella suis bv. 1 (Prokaryotes > Bacteria > Alphaproteobacteria > Brucella)
Projected from a reference pathway through KEGG orthologs, so not all of it need apply to this organism.

Reaction sequence 1:
1. GDP-mannose => GDP-4-dehydro-6-deoxy-D-mannose. GDP-mannose <=> GDP-4-dehydro-6-deoxy-D-mannose + H2O (R00888, EC 4.2.1.47). Catalysed by GDPmannose 4,6-dehydratase: gmd (BSS2_I0509), BSS2_II0400.
2. GDP-4-dehydro-6-deoxy-D-mannose => GDP-4-amino-4,6-dideoxy-alpha-D-mannose. GDP-4-amino-4,6-dideoxy-alpha-D-mannose + 2-Oxoglutarate <=> GDP-4-dehydro-6-deoxy-D-mannose + L-Glutamate (R10460, EC 2.6.1.102). Catalysed by perosamine synthetase: BSS2_I0508.
3. GDP-4-amino-4,6-dideoxy-alpha-D-mannose => GDP-N-formyl-alpha-D-perosamine. 10-Formyltetrahydrofolate + GDP-4-amino-4,6-dideoxy-alpha-D-mannose <=> Tetrahydrofolate + GDP-N-formyl-alpha-D-perosamine (R12790, EC 2.1.2.14). Catalysed by GDP-perosamine N-formyltransferase: BSS2_I0504.

Reaction sequence 2 (genes listed for only part of it):
1. D-Ribulose 5-phosphate <=> D-Arabinose 5-phosphate. D-Arabinose 5-phosphate <=> D-Ribulose 5-phosphate (R01530, EC 5.3.1.13). Catalysed by arabinose-5-phosphate isomerase: BSS2_II0072.
2. D-Arabinose 5-phosphate => 3-Deoxy-D-manno-octulosonate 8-phosphate. 3-Deoxy-D-manno-octulosonate 8-phosphate + Orthophosphate <=> Phosphoenolpyruvate + D-Arabinose 5-phosphate + H2O (R03254, EC 2.5.1.55). Catalysed by 2-dehydro-3-deoxyphosphooctonate aldolase (KDO 8-P synthase): kdsA (BSS2_I1102).
3. 3-Deoxy-D-manno-octulosonate 8-phosphate => 3-Deoxy-D-manno-octulosonate. Reaction R03350. No gene is listed for this step.
4. 3-Deoxy-D-manno-octulosonate => CMP-3-deoxy-D-manno-octulosonate. CTP + 3-Deoxy-D-manno-octulosonate <=> Diphosphate + CMP-3-deoxy-D-manno-octulosonate (R03351, EC 2.7.7.38). Catalysed by 3-deoxy-manno-octulosonate cytidylyltransferase (CMP-KDO synthetase): kdsB (BSS2_I0037).

Further reactions:
- UDP-glucose => UDP-glucuronate. UDP-glucose + H2O + 2 NAD+ <=> UDP-glucuronate + 2 NADH + 2 H+ (R00286, EC 1.1.1.22). Catalysed by UDPglucose 6-dehydrogenase: ugd (BSS2_II0520).
- N-Acetyl-D-mannosamine => N-Acetyl-D-mannosamine 6-phosphate. ATP + N-Acetyl-D-mannosamine <=> ADP + N-Acetyl-D-mannosamine 6-phosphate (R02705, EC 2.7.1.60). Catalysed by N-acetylmannosamine-6-phosphate 2-epimerase / N-acetylmannosamine kinase: BSS2_II0393.
- D-Glucose 1-phosphate <=> CDP-glucose. CTP + D-Glucose 1-phosphate <=> Diphosphate + CDP-glucose (R00956, EC 2.7.7.33). Catalysed by glucose-1-phosphate cytidylyltransferase: BSS2_II0418.
- UDP-2-acetamido-2-deoxy-alpha-D-ribo-hex-3-uluronate => UDP-2-acetamido-3-amino-2,3-dideoxy-alpha-D-glucuronate. UDP-2-acetamido-2-deoxy-alpha-D-ribo-hex-3-uluronate + L-Glutamate <=> UDP-2-acetamido-3-amino-2,3-dideoxy-alpha-D-glucuronate + 2-Oxoglutarate (R10141, EC 2.6.1.98). Catalysed by UDP-2-acetamido-2-deoxy-ribo-hexuluronate aminotransferase: BSS2_I1553.
- dTDP-4-oxo-6-deoxy-D-glucose <=> dTDP-4-dehydro-beta-L-rhamnose (R06514, EC 5.1.3.13). Catalysed by dTDP-4-dehydrorhamnose 3,5-epimerase: rfbC (BSS2_II0416).
- GDP-4-dehydro-6-deoxy-D-mannose => GDP-L-fucose. GDP-L-fucose + NADP+ <=> GDP-4-dehydro-6-deoxy-D-mannose + NADPH + H+ (R05692, EC 1.1.1.271). Catalysed by GDP-L-fucose synthase: BSS2_II0399.
- D-Mannose 1-phosphate <=> GDP-mannose. GTP + D-Mannose 1-phosphate <=> Diphosphate + GDP-mannose (R00885, EC 2.7.7.13). Catalysed by mannose-1-phosphate guanylyltransferase: BSS2_I0522; mannose-1-phosphate guanylyltransferase / mannose-6-phosphate isomerase: BSS2_II0330.
- D-Glucose 1-phosphate <=> UDP-glucose. UTP + D-Glucose 1-phosphate <=> Diphosphate + UDP-glucose (R00289, EC 2.7.7.9). Catalysed by UTP--glucose-1-phosphate uridylyltransferase: galU (BSS2_II0070).
- N-Acetyl-alpha-D-glucosamine 1-phosphate => UDP-N-acetyl-alpha-D-glucosamine. UTP + N-Acetyl-alpha-D-glucosamine 1-phosphate <=> Diphosphate + UDP-N-acetyl-alpha-D-glucosamine (R00416, EC 2.7.7.23). Catalysed by bifunctional UDP-N-acetylglucosamine pyrophosphorylase / glucosamine-1-phosphate N-acetyltransferase: glmU (BSS2_II0555).

The pathway described above: O-Antigen nucleotide sugar biosynthesis - Brucella suis bv. 1
KEGG pathway bsf00541
Class: Metabolism > Glycan biosynthesis and metabolism

Modules complete in this genome:
- GDP-L-Fuc biosynthesis, GDP-Man => GDP-L-Fuc (M01016)
- GDP-D-Rha4NFormyl biosynthesis, GDP-Man => GDP-D-Rha4N => GDP-D-Rha4NFormyl (M01034)
- GDP-D-Rha4N biosynthesis, Fru-6P => GDP-D-Rha4N (M01006)
